alpha-Linolenic acid metabolism in Helicobacter pylori (strain B8)
Subsystem of Path2Models BMID000000141404, a genome-scale metabolic model of Helicobacter pylori (strain B8). It holds 3 reactions and 2 genes.
The model assigns no subsystems; reactions are grouped by the KEGG pathway of their KEGG reaction, so a group may be only a fragment of its pathway. Arrows are two-way because the pipeline did not curate directions.

1. R07859 (MNXR48832_i), EC 3.1.1.4
   alpha-linolenate + 1-acylglycerophosphocholine ⇌ a 1,2-diacyl-sn-glycero-3-phosphocholine + H2O  (intracellular)
   Genes: HPB8_684
   KEGG R07859

2. R07860 (MNXR60536_i), EC 3.1.1.32
   2-acylglycerophosphocholine + alpha-linolenate ⇌ a 1,2-diacyl-sn-glycero-3-phosphocholine + H2O  (intracellular)
   Genes: HPB8_684
   KEGG R07860

3. R07902 (MNXR60559_i), EC 3.1.2.20, 3.2.1.-
   H2O + jasmonoyl-CoA ⇌ H(+) + CoA + (+)-7-iso-jasmonate  (intracellular)
   Genes: MetaCyc_GJAE_682_MONOMER
   KEGG R07902